A KEGG organism pathway
Organism: Clarias gariepinus (North African catfish) (Eukaryotes > Animals > Fishes > Siluriformes) (part 7 of 12)
Projected from a reference pathway through KEGG orthologs, so not all of it need apply to this organism.

## Further reactions
* Malonyl-CoA <=> Very-long-chain 3-oxoacyl-CoA. Very-long-chain acyl-CoA + Malonyl-CoA <=> Very-long-chain 3-oxoacyl-CoA + CO2 + CoA (R10825, EC 2.3.1.199). Catalysed by elongation of very long chain fatty acids protein 6: elovl6, zgc:92749; elongation of very long chain fatty acids protein 2: elovl2 (128514042); elongation of very long chain fatty acids protein 5: elovl5 (128528696); elongation of very long chain fatty acids protein 1: elovl1a (128513289), elovl1b (128542713); elongation of very long chain fatty acids protein 4: elovl4b (128510277), elovl4a (128520765), elovl8b (128530737); elongation of very long chain fatty acids protein 7: elovl7a (128529696), elovl7b (128545723).
* Acetoacetyl-CoA <=> Acetoacetate. Succinyl-CoA + Acetoacetate <=> Succinate + Acetoacetyl-CoA (R00410, EC 2.8.3.5). Catalysed by 3-oxoacid CoA-transferase: oxct1a (128530591).
* Acetoacetyl-CoA <=> Acetoacetate. ATP + Acetoacetate + CoA <=> AMP + Diphosphate + Acetoacetyl-CoA (R01357, EC 6.2.1.16). Catalysed by acetoacetyl-CoA synthetase: aacs (128509583).
* Cholesterol <=> Cholesterol sulfate. Cholesterol + Sulfate <=> Cholesterol sulfate + H2O (R08941, EC 3.1.6.2). Catalysed by steryl-sulfatase: sts (128506610).
* Cholesterol <=> 7-Dehydrocholesterol. Cholesterol + Oxygen + NADH + H+ <=> 7-Dehydrocholesterol + NAD+ + 2 H2O (R11007, EC 1.14.19.21). Catalysed by cholesterol 7-desaturase: zgc:92275 (128507863).
* Cholesterol <=> 7-Dehydrocholesterol. Cholesterol + Oxygen + NADPH + H+ <=> 7-Dehydrocholesterol + NADP+ + 2 H2O (R11008, EC 1.14.19.21). Catalysed by cholesterol 7-desaturase: zgc:92275.
* Episterol <=> 5,7,24(28)-Ergostatrienol. Episterol + 2 Ferrocytochrome b5 + Oxygen + 2 H+ <=> 5,7,24(28)-Ergostatrienol + 2 Ferricytochrome b5 + 2 H2O (R07505). Catalysed by Delta7-sterol 5-desaturase: sc5d.
* 24-Methylenecholesterol <=> 24-epi-Campesterol. 24-Methylenecholesterol + NADPH + H+ <=> 24-epi-Campesterol + NADP+ (R11096, EC 1.3.1.-). Catalysed by Delta24-sterol reductase: dhcr24.
* Carnosine <=> beta-Alanyl-N(pi)-methyl-L-histidine. S-Adenosyl-L-methionine + Carnosine <=> S-Adenosyl-L-homocysteine + beta-Alanyl-N(pi)-methyl-L-histidine (R02144, EC 2.1.1.22). Catalysed by carnosine N-methyltransferase: carnmt1 (128508934).
* beta-Alanine <=> Carnosine. Carnosine + H2O <=> beta-Alanine + L-Histidine (R01166, EC 3.4.13.18). Catalysed by cytosolic nonspecific dipeptidase: cndp2 (128519116).
* 3-Oxopropanoate <=> beta-Alanine. beta-Alanine + 2-Oxoglutarate <=> 3-Oxopropanoate + L-Glutamate (R00908, EC 2.6.1.19). Catalysed by 4-aminobutyrate aminotransferase / (S)-3-amino-2-methylpropionate transaminase: abat.
* Propanoyl-CoA <=> (S)-Methylmalonyl-CoA. (S)-Methylmalonyl-CoA <=> Propanoyl-CoA + CO2 (R00923, EC 4.1.1.-). Catalysed by ethylmalonyl-CoA/methylmalonyl-CoA decarboxylase: echdc1 (128520448).
* Methylmalonate <=> (R)-Methylmalonyl-CoA. Methylmalonate + CoA + ATP <=> (R)-Methylmalonyl-CoA + AMP + Diphosphate (R03383, EC 6.2.1.-). Catalysed by malonyl-CoA/methylmalonyl-CoA synthetase: acsf3 (128519556).
* Propanoyl-CoA <=> 2-Methylacetoacetyl-CoA. Propanoyl-CoA + Acetyl-CoA <=> CoA + 2-Methylacetoacetyl-CoA (R00927, EC 2.3.1.16). Catalysed by acetyl-CoA acyltransferase 2: acaa2; acetyl-CoA acyltransferase: hadhb; acetyl-CoA acyltransferase 1: acaa1.
* Propanoyl-CoA <=> Enzyme N6-(S-propyldihydrolipoyl)lysine. Propanoyl-CoA + Enzyme N6-(dihydrolipoyl)lysine <=> CoA + Enzyme N6-(S-propyldihydrolipoyl)lysine (R10998, EC 2.3.1.168). Catalysed by 2-oxoisovalerate dehydrogenase E2 component (dihydrolipoyl transacylase): 128527809, dbt.
* 2,5-Dichloro-4-oxohex-2-enedioate <=> 2,5-Dichloro-carboxymethylenebut-2-en-4-olide. 2,5-Dichloro-carboxymethylenebut-2-en-4-olide + H2O <=> 2,5-Dichloro-4-oxohex-2-enedioate (R06835, EC 3.1.1.45). Catalysed by carboxymethylenebutenolidase: cmbl (128514079).
* L-Glutamate <=> L-Glutamine. L-Glutamine + H2O <=> L-Glutamate + Ammonia (R00256, EC 3.5.1.2, 6.3.5.5). Catalysed by glutaminase: gls2b (128511245), glsa (128518760), 128524123, gls2a (128530702), glsl (128532084); carbamoyl-phosphate synthase / aspartate carbamoyltransferase / dihydroorotase: cad.
* L-Glutamate <=> (S)-1-Pyrroline-5-carboxylate. (S)-1-Pyrroline-5-carboxylate + NAD+ + 2 H2O <=> L-Glutamate + NADH + H+ (R00707, EC 1.2.1.88). Catalysed by 1-pyrroline-5-carboxylate dehydrogenase: aldh4a1.
* 2-Oxoglutarate <=> L-Glutamate. L-Glutamate + NAD+ + H2O <=> 2-Oxoglutarate + Ammonia + NADH + H+ (R00243, EC 1.4.1.3). Catalysed by glutamate dehydrogenase (NAD(P)+): glud1a, glud1b.
* Glycine + 2-Oxoglutarate <=> Glyoxylate + L-Glutamate. Glycine + H2O + Oxygen <=> Glyoxylate + Ammonia + Hydrogen peroxide (R00366, EC 1.4.3.3). Catalysed by D-amino-acid oxidase: 128509398.
* Glyoxylate <=> Glycolate. Glycolate + NADP+ <=> Glyoxylate + NADPH + H+ (R00465, EC 1.1.1.79). Catalysed by glyoxylate/hydroxypyruvate reductase: grhprb, grhpra.
* Glyoxylate <=> (4R)-4-Hydroxy-2-oxoglutarate. (4R)-4-Hydroxy-2-oxoglutarate <=> Pyruvate + Glyoxylate (R00471, EC 4.1.3.16). Catalysed by 4-hydroxy-2-oxoglutarate aldolase: hoga1 (128518313).
* (4R)-4-Hydroxy-2-oxoglutarate <=> L-erythro-4-Hydroxyglutamate. L-erythro-4-Hydroxyglutamate + 2-Oxoglutarate <=> (4R)-4-Hydroxy-2-oxoglutarate + L-Glutamate (R05052, EC 2.6.1.1). Catalysed by aspartate aminotransferase, cytoplasmic: got1, got1l1; aspartate aminotransferase, mitochondrial: got2a.
* L-erythro-4-Hydroxyglutamate <=> L-1-Pyrroline-3-hydroxy-5-carboxylate. L-1-Pyrroline-3-hydroxy-5-carboxylate + NAD+ + 2 H2O <=> L-erythro-4-Hydroxyglutamate + NADH + H+ (R04444, EC 1.2.1.88). Catalysed by 1-pyrroline-5-carboxylate dehydrogenase: aldh4a1.
* L-erythro-4-Hydroxyglutamate <=> L-1-Pyrroline-3-hydroxy-5-carboxylate. L-1-Pyrroline-3-hydroxy-5-carboxylate + NADP+ + 2 H2O <=> L-erythro-4-Hydroxyglutamate + NADPH + H+ (R04445, EC 1.2.1.88). Catalysed by 1-pyrroline-5-carboxylate dehydrogenase: aldh4a1.
* L-erythro-4-Hydroxyglutamate <=> L-4-Hydroxyglutamate semialdehyde. L-erythro-4-Hydroxyglutamate + NADH + H+ <=> L-4-Hydroxyglutamate semialdehyde + NAD+ + H2O (R05051, EC 1.2.1.88). Catalysed by 1-pyrroline-5-carboxylate dehydrogenase: aldh4a1.
* L-Serine + Glyoxylate <=> Glycine + Hydroxypyruvate. L-Serine + Pyruvate <=> Hydroxypyruvate + L-Alanine (R00585, EC 2.6.1.51). Catalysed by alanine-glyoxylate transaminase / serine-glyoxylate transaminase / serine-pyruvate transaminase: agxta, agxtb.
* Pyridoxine <=> Pyridoxine phosphate. ATP + Pyridoxine <=> ADP + Pyridoxine phosphate (R01909, EC 2.7.1.35). Catalysed by pyridoxine kinase: pdxkb (128506876), 128524148.
* Pyridoxine <=> Pyridoxine phosphate. Pyridoxine + Orthophosphate <=> Pyridoxine phosphate + H2O (R01911, EC 3.1.3.74). Catalysed by pyridoxal phosphatase: pdxp (128505779); pyridoxal phosphate phosphatase PHOSPHO2: phospho2 (128526893).
* Hydroxypyruvate <=> 2-Hydroxy-3-oxopropanoate (R01394, EC 5.3.1.22). Catalysed by hydroxypyruvate isomerase: hyi (128526048).
* Glycine <=> L-2-Amino-3-oxobutanoic acid. Acetyl-CoA + Glycine <=> CoA + L-2-Amino-3-oxobutanoic acid (R00371, EC 2.3.1.29). Catalysed by glycine C-acetyltransferase: gcat (128544784).
* Glycine <=> L-Threonine. L-Threonine <=> Glycine + Acetaldehyde (R00751, EC 4.1.2.48). Catalysed by threonine aldolase: tha1 (128541607).
* L-Threonine <=> L-2-Amino-3-oxobutanoic acid. L-Threonine + NAD+ <=> L-2-Amino-3-oxobutanoic acid + NADH + H+ (R01465, EC 1.1.1.103). Catalysed by threonine 3-dehydrogenase: tdh (128515388).
* L-Aspartate <=> N-Acetyl-L-aspartate. Acetyl-CoA + L-Aspartate <=> CoA + N-Acetyl-L-aspartate (R00487, EC 2.3.1.17). Catalysed by aspartate N-acetyltransferase: aspnat (128531784).
* L-Aspartate <=> N-Acetyl-L-aspartate. N-Acetyl-L-aspartate + H2O <=> Acetate + L-Aspartate (R00488, EC 3.5.1.15). Catalysed by aspartoacylase: aspa (128512335).
* D-Aspartate <=> Oxaloacetate. D-Aspartate + H2O + Oxygen <=> Oxaloacetate + Ammonia + Hydrogen peroxide (R00359, EC 1.4.3.1). Catalysed by D-aspartate oxidase: ddo (128535993).
* Acetate <=> Acetyl adenylate. ATP + Acetate <=> Diphosphate + Acetyl adenylate (R00316, EC 6.2.1.1). Catalysed by acetyl-CoA synthetase: acss2, acss2l, acss1.
* Acetyl adenylate <=> Acetyl-CoA. Acetyl adenylate + CoA <=> AMP + Acetyl-CoA (R00236, EC 6.2.1.1). Catalysed by acetyl-CoA synthetase: acss2, acss2l, acss1.
* Acetaldehyde <=> Acetate. Acetaldehyde + NAD+ + H2O <=> Acetate + NADH + H+ (R00710, EC 1.2.1.3). Catalysed by aldehyde dehydrogenase (NAD+): aldh3a2b, 128509103, aldh3a2a, 128533737, aldh16a1; aldehyde dehydrogenase family 9 member A1: aldh9a1a.1, aldh9a1b; aldehyde dehydrogenase family 7 member A1: aldh7a1.
* Acetaldehyde <=> Acetate. Acetaldehyde + NADP+ + H2O <=> Acetate + NADPH + H+ (R00711, EC 1.2.1.5). Catalysed by aldehyde dehydrogenase (NAD(P)+): aldh3b1.
* Pyruvate <=> (R)-Lactate. (R)-Lactate + 2 Ferricytochrome c <=> Pyruvate + 2 Ferrocytochrome c + 2 H+ (R00197, EC 1.1.2.4). Catalysed by D-lactate dehydrogenase (cytochrome): ldhd (128531318).
* Acetyl phosphate <=> Acetate. Acetyl phosphate + H2O <=> Acetate + Orthophosphate (R00317, EC 3.6.1.7). Catalysed by acylphosphatase: 128535611.
* Pyruvate <=> Acetyl-CoA. Pyruvate + CoA + NAD+ <=> Acetyl-CoA + CO2 + NADH + H+ (R00209, EC 1.2.1.104). Catalysed by pyruvate dehydrogenase E1 component subunit alpha: pdha1a (128512150), pdha1b (128513787); pyruvate dehydrogenase E1 component subunit beta: pdhb (128511697); dihydrolipoyl dehydrogenase: dldh; pyruvate dehydrogenase E2 component (dihydrolipoyllysine-residue acetyltransferase): dlat (128507915).
* Pyruvate <=> (S)-Lactate. (S)-Lactate + NAD+ <=> Pyruvate + NADH + H+ (R00703, EC 1.1.1.27). Catalysed by L-lactate dehydrogenase: ldha (128511153), ldhba (128534242), ldhbb (128545417).
* Pyruvate <=> L-Cysteine. L-Cysteine + H2O <=> Hydrogen sulfide + Pyruvate + Ammonia (R00782, EC 4.4.1.1, 4.4.1.13). Catalysed by kynurenine---oxoglutarate transaminase / cysteine-S-conjugate beta-lyase / glutamine---phenylpyruvate transaminase: 128512286; cystathionine gamma-lyase: 128526076.
* L-Cystine <=> Thiocysteine. L-Cystine + H2O <=> Pyruvate + Ammonia + Thiocysteine (R02408, EC 4.4.1.1, 4.4.1.13). Catalysed by kynurenine---oxoglutarate transaminase / cysteine-S-conjugate beta-lyase / glutamine---phenylpyruvate transaminase: 128512286; cystathionine gamma-lyase: 128526076.
* L-Cysteate <=> 3-Sulfopyruvate. L-Cysteate + 2-Oxoglutarate <=> 3-Sulfopyruvate + L-Glutamate (R02433, EC 2.6.1.1). Catalysed by aspartate aminotransferase, cytoplasmic: got1, got1l1; aspartate aminotransferase, mitochondrial: got2a.
* Pyruvate <=> Mercaptopyruvate. Mercaptopyruvate + Thioredoxin <=> Hydrogen sulfide + Pyruvate + Thioredoxin disulfide (R03105, EC 2.8.1.2). Catalysed by thiosulfate/3-mercaptopyruvate sulfurtransferase: mpst (128515990), 128526277.
* Mercaptopyruvate <=> L-Cysteine. L-Cysteine + 2-Oxoglutarate <=> Mercaptopyruvate + L-Glutamate (R00895, EC 2.6.1.3). Catalysed by cysteine transaminase: cisd1 (128528630), zgc:110843 (128544005).
* 3-Sulfinylpyruvate <=> 3-Sulfino-L-alanine. 3-Sulfino-L-alanine + 2-Oxoglutarate <=> 3-Sulfinylpyruvate + L-Glutamate (R02619, EC 2.6.1.1). Catalysed by aspartate aminotransferase, cytoplasmic: got1, got1l1; aspartate aminotransferase, mitochondrial: got2a.
* 3-Sulfino-L-alanine <=> L-Cysteine. L-Cysteine + Oxygen <=> 3-Sulfino-L-alanine (R00893, EC 1.13.11.20). Catalysed by cysteine dioxygenase: cdo1 (128530795).
* L-Cysteine + [Enzyme]-cysteine <=> [Enzyme]-S-sulfanylcysteine. [Enzyme]-cysteine + L-Cysteine <=> [Enzyme]-S-sulfanylcysteine + L-Alanine (R07460, EC 2.8.1.7). Catalysed by cysteine desulfurase: nfs1 (128510994).
* 3-Sulfino-L-alanine <=> Hypotaurine. 3-Sulfino-L-alanine <=> Hypotaurine + CO2 (R02466, EC 4.1.1.15). Catalysed by glutamate decarboxylase: gad3, gad2, gad1a, gad1b.
* Taurine <=> L-Cysteate. L-Cysteate <=> Taurine + CO2 (R01682, EC 4.1.1.15). Catalysed by glutamate decarboxylase: gad3, gad2, gad1a, gad1b.
* Mercaptopyruvate <=> L-Cysteine. L-Cysteine + 2-Oxoglutarate <=> Mercaptopyruvate + Glutamate (R00896, EC 2.6.1.1). Catalysed by aspartate aminotransferase, cytoplasmic: got1, got1l1; aspartate aminotransferase, mitochondrial: got2a.
* Phosphoenolpyruvate <=> Pyruvate. Nucleoside triphosphate + Pyruvate <=> NDP + Phosphoenolpyruvate (R02320, EC 2.7.1.40). Catalysed by pyruvate kinase: pkmb, pklr, pkma.
* Oxaloacetate <=> L-Aspartate. L-Aspartate + H2O + Oxygen <=> Oxaloacetate + Ammonia + Hydrogen peroxide (R00357, EC 1.4.3.2). Catalysed by L-amino-acid oxidase: 128532807.
* 2-Oxoglutarate <=> Succinyl-CoA. 2-Oxoglutarate + CoA + NAD+ <=> Succinyl-CoA + CO2 + NADH + H+ (R08549, EC 1.2.1.105). Catalysed by 2-oxoglutarate dehydrogenase E1 component: ogdhb, ogdhl, ogdha; dihydrolipoyl dehydrogenase: dldh; 2-oxoglutarate dehydrogenase E2 component (dihydrolipoamide succinyltransferase): dlst.
* D-Glutamate <=> D-Glutamine. D-Glutamine + H2O <=> D-Glutamate + Ammonia (R01579, EC 3.5.1.2). Catalysed by glutaminase: gls2b, glsa, 128524123, gls2a, glsl.
* trans,trans-Farnesyl diphosphate <=> Squalene. 2 trans,trans-Farnesyl diphosphate + NADPH + H+ <=> Squalene + 2 Diphosphate + NADP+ (R06223, EC 2.5.1.21). Catalysed by farnesyl-diphosphate farnesyltransferase: fdft1.
* Lanosterol <=> 4,4-Dimethyl-5alpha-cholesta-8,14,24-trien-3beta-ol. Lanosterol + 6 Reduced ferredoxin + 6 H+ + 3 Oxygen <=> 4,4-Dimethyl-5alpha-cholesta-8,14,24-trien-3beta-ol + Formate + 6 Oxidized ferredoxin + 4 H2O (R12323, EC 1.14.15.36). Catalysed by sterol 14alpha-demethylase: cyp51a1.
* Zymosterol <=> 5alpha-Cholesta-7,24-dien-3beta-ol (R04804, EC 5.3.3.5). Catalysed by cholestenol Delta-isomerase: 128510085.
* Desmosterol <=> Cholesterol. Cholesterol + NADP+ <=> Desmosterol + H+ + NADPH (R01457, EC 1.3.1.72). Catalysed by Delta24-sterol reductase: dhcr24.
* 7-Dehydrodesmosterol <=> 7-Dehydrocholesterol. 7-Dehydrodesmosterol + NADPH + H+ <=> 7-Dehydrocholesterol + NADP+ (R07507, EC 1.3.1.72). Catalysed by Delta24-sterol reductase: dhcr24.
* Lathosterol <=> 5alpha-Cholesta-7,24-dien-3beta-ol. Lathosterol + NADP+ <=> 5alpha-Cholesta-7,24-dien-3beta-ol + NADPH + H+ (R05703, EC 1.3.1.72). Catalysed by Delta24-sterol reductase: dhcr24.
* 2-Methylpropanoyl-CoA <=> 2-Methylprop-2-enoyl-CoA. 2-Methylpropanoyl-CoA + Acceptor <=> 2-Methylprop-2-enoyl-CoA + Reduced acceptor (R02661, EC 1.3.8.1, 1.3.8.5, 1.3.8.7, 1.3.99.-). Catalysed by butyryl-CoA dehydrogenase: acads; acyl-CoA dehydrogenase: acadm; short-chain 2-methylacyl-CoA dehydrogenase: acadsb; isobutyryl-CoA dehydrogenase: acad8 (128533240).
* 2-Methylprop-2-enoyl-CoA <=> (S)-3-Hydroxyisobutyryl-CoA. 2-Methylprop-2-enoyl-CoA + H2O <=> (S)-3-Hydroxyisobutyryl-CoA (R04224, EC 4.2.1.17). Catalysed by enoyl-CoA hydratase: echs1; enoyl-CoA hydratase / 3-hydroxyacyl-CoA dehydrogenase / 3,2-trans-enoyl-CoA isomerase: ehhadh; enoyl-CoA hydratase / long-chain 3-hydroxyacyl-CoA dehydrogenase: hadhaa, hadhab.
* (S)-3-Hydroxyisobutyryl-CoA <=> (S)-3-Hydroxyisobutyrate. (S)-3-Hydroxyisobutyryl-CoA + H2O <=> CoA + (S)-3-Hydroxyisobutyrate (R05064, EC 3.1.2.4). Catalysed by 3-hydroxyisobutyryl-CoA hydrolase: hibch.
* (S)-3-Hydroxyisobutyrate <=> (S)-Methylmalonate semialdehyde. (S)-3-Hydroxyisobutyrate + NAD+ <=> (S)-Methylmalonate semialdehyde + NADH + H+ (R05066, EC 1.1.1.31). Catalysed by 3-hydroxyisobutyrate dehydrogenase: hibadhb (128520775).
* (S)-Methylmalonate semialdehyde <=> Propanoyl-CoA. (S)-Methylmalonate semialdehyde + CoA + NAD+ <=> Propanoyl-CoA + CO2 + NADH + H+ (R00935, EC 1.2.1.27). Catalysed by malonate-semialdehyde dehydrogenase (acetylating) / methylmalonate-semialdehyde dehydrogenase: aldh6a1.
* (S)-Methylmalonate semialdehyde <=> Methylmalonate. (S)-Methylmalonate semialdehyde + NAD+ + H2O <=> Methylmalonate + NADH + H+ (R03869, EC 1.2.1.3). Catalysed by aldehyde dehydrogenase (NAD+): aldh3a2b, 128509103, aldh3a2a, 128533737, aldh16a1; aldehyde dehydrogenase family 9 member A1: aldh9a1a.1, aldh9a1b; aldehyde dehydrogenase family 7 member A1: aldh7a1.
* (S)-Methylmalonate semialdehyde <=> Methylmalonate. Methylmalonate + Hydrogen peroxide <=> (S)-Methylmalonate semialdehyde + Oxygen + H2O (R03871, EC 1.2.3.1). Catalysed by aldehyde oxidase: aox6.
* (S)-Methylmalonate semialdehyde <=> L-3-Aminoisobutanoate. L-3-Aminoisobutanoate + 2-Oxoglutarate <=> (S)-Methylmalonate semialdehyde + L-Glutamate (R04188, EC 2.6.1.22). Catalysed by 4-aminobutyrate aminotransferase / (S)-3-amino-2-methylpropionate transaminase: abat.
* 2-Methylpropanoyl-CoA <=> [Dihydrolipoyllysine-residue (2-methylpropanoyl)transferase] S-(2-methylpropanoyl)dihydrolipoyllysine. 2-Methylpropanoyl-CoA + Enzyme N6-(dihydrolipoyl)lysine <=> CoA + [Dihydrolipoyllysine-residue (2-methylpropanoyl)transferase] S-(2-methylpropanoyl)dihydrolipoyllysine (R02662, EC 2.3.1.168). Catalysed by 2-oxoisovalerate dehydrogenase E2 component (dihydrolipoyl transacylase): 128527809, dbt.
* (9Z,12Z,15Z)-Octadecatrienoic acid <=> Phosphatidylcholine. Phosphatidylcholine + H2O <=> 1-Acyl-sn-glycero-3-phosphocholine + (9Z,12Z,15Z)-Octadecatrienoic acid (R07859, EC 3.1.1.4). Catalysed by secretory phospholipase A2: 128505491, 128518332, 128518704, 128528841, 128530630; phospholipase B1, membrane-associated: 128535489; cytosolic phospholipase A2: pla2g4ab (128511235), pla2g4aa (128533583), 128535351, 128535716, 128535721, 128536208; calcium-independent phospholipase A2: pla2g6 (128519071).
* Phosphatidylcholine <=> Phosphatidate. Phosphatidylcholine + H2O <=> Phosphatidate + Choline (R01310, EC 3.1.4.4). Catalysed by phospholipase D1/2: pld2 (128511876), pld1b (128514107), si:ch211-168k14.2 (128524679), pld1a (128533143); phospholipase D3/4: pld3 (128528343), 128535776.
* Phosphatidylcholine <=> Phosphatidylserine. Phosphatidylcholine + L-Serine <=> Phosphatidylserine + Choline (R07377). Catalysed by phosphatidylserine synthase 1: ptdss1a (128514333), ptdss1b (128518286).
* Phenylpyruvate <=> 2-Hydroxy-3-phenylpropenoate (R01378, EC 5.3.2.1). Catalysed by phenylpyruvate tautomerase: mif (128531452).
* L-Phenylalanine <=> Phenylpyruvate. L-Phenylalanine + H2O + Oxygen <=> Phenylpyruvate + Ammonia + Hydrogen peroxide (R00689, EC 1.4.3.2). Catalysed by L-amino-acid oxidase: 128532807.
* Phenylacetic acid <=> Phenylacetaldehyde. Phenylacetaldehyde + NAD+ + H2O <=> Phenylacetic acid + NADH + H+ (R02536, EC 1.2.1.5). Catalysed by aldehyde dehydrogenase (NAD(P)+): aldh3b1.
* Phenylacetic acid <=> Phenylacetaldehyde. Phenylacetaldehyde + NADP+ + H2O <=> Phenylacetic acid + NADPH + H+ (R02537, EC 1.2.1.5). Catalysed by aldehyde dehydrogenase (NAD(P)+): aldh3b1.
* 3-Fumarylpyruvate <=> Fumarate + Pyruvate. 3-Fumarylpyruvate + H2O <=> Fumarate + Pyruvate (R01085, EC 3.7.1.5). Catalysed by acylpyruvate hydrolase: fahd1 (128544182).
* Gentisate aldehyde <=> 2,5-Dihydroxybenzoate. 2,5-Dihydroxybenzoate + Hydrogen peroxide <=> Gentisate aldehyde + Oxygen + H2O (R02657, EC 1.2.3.1). Catalysed by aldehyde oxidase: aox6.
* L-Phenylalanine <=> Phenethylamine. L-Phenylalanine <=> Phenethylamine + CO2 (R00699, EC 4.1.1.28). Catalysed by aromatic-L-amino-acid/L-tryptophan decarboxylase: ddc.
* L-Phenylalanine <=> L-Tyrosine. Tetrahydrobiopterin + L-Phenylalanine + Oxygen <=> Dihydrobiopterin + L-Tyrosine + H2O (R01795, EC 1.14.16.1). Catalysed by phenylalanine-4-hydroxylase: pah (128534588).
* L-Tyrosine + 3,4-Dihydroxy-L-phenylalanine <=> Dopaquinone. 3,4-Dihydroxy-L-phenylalanine + L-Tyrosine + Oxygen <=> Dopaquinone + 3,4-Dihydroxy-L-phenylalanine + H2O (R02078, EC 1.14.18.1). Catalysed by tyrosinase: 128505556, tyr.
* 3-(4-Hydroxyphenyl)pyruvate <=> 2-Hydroxy-3-(4-hydroxyphenyl)propenoate (R03342, EC 5.3.2.1). Catalysed by phenylpyruvate tautomerase: mif.
* 4-Hydroxyphenylacetaldehyde <=> 4-Hydroxyphenylacetate. 4-Hydroxyphenylacetaldehyde + NAD+ + H2O <=> 4-Hydroxyphenylacetate + NADH + H+ (R02695, EC 1.2.1.5). Catalysed by aldehyde dehydrogenase (NAD(P)+): aldh3b1.
* 4-Hydroxyphenylacetaldehyde <=> 4-Hydroxyphenylacetate. 4-Hydroxyphenylacetaldehyde + NADP+ + H2O <=> 4-Hydroxyphenylacetate + NADPH + H+ (R02697, EC 1.2.1.5). Catalysed by aldehyde dehydrogenase (NAD(P)+): aldh3b1.
* Mandelonitrile <=> Prunasin. Prunasin + H2O <=> Mandelonitrile + D-Glucose (R02558, EC 3.2.1.21). Catalysed by beta-glucosidase: gba3 (128527051).
* Prunasin <=> Amygdalin. Prunasin + D-Glucose <=> Amygdalin + H2O (R02985, EC 3.2.1.21). Catalysed by beta-glucosidase: gba3.
* Quercetin <=> Isoquercitrin. Isoquercitrin + H2O <=> Quercetin + beta-D-Glucose (R13065, EC 3.2.1.21). Catalysed by beta-glucosidase: gba3.
* 4-Coumaryl alcohol <=> p-Hydroxyphenyl lignin (R04007, EC 1.11.1.7). Catalysed by peroxiredoxin 6: prdx6 (128515364), 128529442.
* Coniferyl alcohol <=> Guaiacyl lignin (R02596, EC 1.11.1.7). Catalysed by peroxiredoxin 6: prdx6, 128529442.
* Sinapyl alcohol <=> Syringyl lignin (R03919, EC 1.11.1.7). Catalysed by peroxiredoxin 6: prdx6, 128529442.
* Citrate <=> beta-Citryl-L-glutamate. ATP + Citrate + L-Glutamate <=> ADP + Orthophosphate + beta-Citryl-L-glutamate (R10677, EC 6.3.1.17). Catalysed by beta-citrylglutamate/N-acetylaspartylglutamate synthase: rimkla (128530413).
* 3-Phospho-D-glyceroyl phosphate <=> 2,3-Bisphospho-D-glycerate (R01662, EC 5.4.2.4). Catalysed by bisphosphoglycerate/phosphoglycerate mutase: bpgm.
* 2,3-Bisphospho-D-glycerate <=> 3-Phospho-D-glycerate. 2,3-Bisphospho-D-glycerate + Protein histidine <=> 3-Phospho-D-glycerate + Protein N(tau)-phospho-L-histidine (R01516, EC 5.4.2.11). Catalysed by bisphosphoglycerate/phosphoglycerate mutase: bpgm.
* 2,3-Bisphospho-D-glycerate <=> 2-Phospho-D-glycerate. 2,3-Bisphospho-D-glycerate + H2O <=> 2-Phospho-D-glycerate + Orthophosphate (R09532, EC 3.1.3.80). Catalysed by multiple inositol-polyphosphate phosphatase / 2,3-bisphosphoglycerate 3-phosphatase: minpp1a (128535952), minpp1b (128541690).
* D-Ribulose 5-phosphate <=> D-Ribulose. ATP + D-Ribulose <=> ADP + D-Ribulose 5-phosphate (R01526, EC 2.7.1.47). Catalysed by D-ribulokinase: fggy (128526314).
* GTP <=> GMP. GTP + H2O <=> GMP + Diphosphate (R00426, EC 3.6.1.9). Catalysed by ectonucleotide pyrophosphatase/phosphodiesterase family member 1/3: 128510938, enpp1.
* GMP <=> GDP. GDP + H2O <=> GMP + Orthophosphate (R00328, EC 3.6.1.5, 3.6.1.6). Catalysed by apyrase: entpd3, entpd8, entpd1; ectonucleoside triphosphate diphosphohydrolase 5/6: entpd6 (128535810), entpd5a (128535844); soluble calcium-activated nucleotidase 1: cant1b (128543308); ectonucleoside triphosphate diphosphohydrolase 4: entpd4 (128530288).
* GDP <=> GTP. GTP + H2O <=> GDP + Orthophosphate (R00335, EC 3.6.1.5). Catalysed by apyrase: entpd3, entpd8, entpd1.
* Guanosine 3'-diphosphate 5'-triphosphate <=> Guanosine 3',5'-bis(diphosphate). Guanosine 3'-diphosphate 5'-triphosphate + H2O <=> Guanosine 3',5'-bis(diphosphate) + Orthophosphate (R03409, EC 3.6.1.11). Catalysed by exopolyphosphatase: prune1 (128520253).
* Guanosine 3',5'-bis(diphosphate) <=> GDP. Guanosine 3',5'-bis(diphosphate) + H2O <=> GDP + Diphosphate (R00336, EC 3.1.7.2). Catalysed by guanosine-3',5'-bis(diphosphate) 3'-pyrophosphohydrolase: hddc3 (128519343).
* GDP <=> GTP. GTP + Pyruvate <=> GDP + Phosphoenolpyruvate (R00430, EC 2.7.1.40). Catalysed by pyruvate kinase: pkmb, pklr, pkma.
* GTP <=> 3',5'-Cyclic GMP. GTP <=> 3',5'-Cyclic GMP + Diphosphate (R00434, EC 4.6.1.1, 4.6.1.2). Catalysed by adenylate cyclase 1: adcy1a (128515044), adcy1b (128523853); adenylate cyclase 2: adcy2b (128515547), adcy2a (128520236); adenylate cyclase 3: adcy3a (128519860), 128541638; adenylate cyclase 5: adcy5 (128523981); adenylate cyclase 6: adcy6b (128510273); adenylate cyclase 7: adcy7 (128519684); adenylate cyclase 8: adcy8 (128513152), si:dkey-206f10.1 (128515017); adenylate cyclase 9: adcy9a (128518518); guanylate cyclase soluble subunit alpha: gucy1a1 (128517129), gucy1a2 (128532675); guanylate cyclase soluble subunit beta: 128513428, gucy1b1 (128517130), gucy1b2 (128518391); heat-stable enterotoxin receptor: gucy2ca (128516113), gucy2cb (128540997); guanylate cyclase 2D/E: gucy2d (128512542); guanylate cyclase 2F: gc2 (128524305), gucy2f (128533410); atrial natriuretic peptide receptor 1: npr1a (128515865), npr1b (128520670); guanylate cyclase 2G: gucy2g (128541693).
* 3',5'-Cyclic GMP <=> GMP. 3',5'-Cyclic GMP + H2O <=> GMP (R01234, EC 3.1.4.17, 3.1.4.35). Catalysed by rod cGMP-specific 3',5'-cyclic phosphodiesterase subunit alpha: pde6a (128532285); cGMP-inhibited 3',5'-cyclic phosphodiesterase B: pde3b (128542581); dual 3',5'-cyclic-AMP and -GMP phosphodiesterase 11: pde11al (128520464), pde11a (128524141); calcium/calmodulin-dependent 3',5'-cyclic nucleotide phosphodiesterase: 128511325, pde1cb (128513476), pde1ca (128520367), pde1a (128523933); rod cGMP-specific 3',5'-cyclic phosphodiesterase subunit beta: pde6b (128508077); cone cGMP-specific 3',5'-cyclic phosphodiesterase subunit alpha': pde6c (128540836); retinal rod rhodopsin-sensitive cGMP 3',5'-cyclic phosphodiesterase subunit delta: pde6d (128526148); retinal rod rhodopsin-sensitive cGMP 3',5'-cyclic phosphodiesterase subunit gamma: pde6gb (128541502), 128544179; retinal cone rhodopsin-sensitive cGMP 3',5'-cyclic phosphodiesterase subunit gamma: 128516016; high affinity cGMP-specific 3',5'-cyclic phosphodiesterase 9: pde9ab (128512344), pde9aa (128524144), pde9ac (128533075); cGMP-specific 3',5'-cyclic phosphodiesterase: pde5ab (128519037); cGMP-dependent 3',5'-cyclic phosphodiesterase: pde2a (128532862); cAMP and cAMP-inhibited cGMP 3',5'-cyclic phosphodiesterase 10: pde10a (128528772); cGMP-inhibited 3',5'-cyclic phosphodiesterase A: pde3a (128534298).
* Guanine <=> GMP. GMP + Diphosphate <=> Guanine + 5-Phospho-alpha-D-ribose 1-diphosphate (R01229, EC 2.4.2.8). Catalysed by hypoxanthine phosphoribosyltransferase: hprt1l (128510324), hprt1 (128531901).
* Xanthine <=> Xanthosine 5'-phosphate. Xanthosine 5'-phosphate + Diphosphate <=> Xanthine + 5-Phospho-alpha-D-ribose 1-diphosphate (R02142, EC 2.4.2.8). Catalysed by hypoxanthine phosphoribosyltransferase: hprt1l, hprt1.
* Xanthosine 5'-phosphate <=> Xanthosine. Xanthosine 5'-phosphate + H2O <=> Xanthosine + Orthophosphate (R02719, EC 3.1.3.5). Catalysed by 5'-nucleotidase: nt5c2b, nt5c1bb, nt5c1aa, nt5c2a, nt5c1ab, 128540885, nt5c2l1; 5'-nucleotidase: nt5e.
* Xanthosine <=> Xanthine. Xanthosine + Orthophosphate <=> Xanthine + alpha-D-Ribose 1-phosphate (R02297, EC 2.4.2.1). Catalysed by purine-nucleoside phosphorylase: pnp4a, 128513409, pnp4b, pnp6, pnp5a.
* 1,7-Dimethylxanthine <=> 1,7-Dimethyluric acid. 1,7-Dimethylxanthine + Oxygen + H2O <=> 1,7-Dimethyluric acid + Hydrogen peroxide (R07977, EC 1.17.3.2). Catalysed by xanthine dehydrogenase/oxidase: xdh.
* dGTP <=> dGMP. dGTP + H2O <=> dGMP + Diphosphate (R01855, EC 3.6.1.-). Catalysed by XTP/dITP diphosphohydrolase: itpa (128515251).
* Deoxyguanosine <=> dGMP. ATP + Deoxyguanosine <=> ADP + dGMP (R01967, EC 2.7.1.113). Catalysed by deoxycitidine/deoxyadenosine/deoxyguanosine kinase: zgc:110540 (128507135), dck (128507902); deoxyguanosine kinase: dguok (128509326).
* Deoxyguanosine <=> dGMP. dGMP + H2O <=> Deoxyguanosine + Orthophosphate (R01968, EC 3.1.3.5, 3.1.3.89). Catalysed by 5'-nucleotidase: nt5c2b, nt5c1bb, nt5c1aa, nt5c2a, nt5c1ab, 128540885, nt5c2l1; 5'-deoxynucleotidase: hddc2 (128515169); 5'-nucleotidase: nt5e.
* Deoxyguanosine <=> Guanine. Deoxyguanosine + Orthophosphate <=> Guanine + 2-Deoxy-D-ribose 1-phosphate (R01969, EC 2.4.2.1). Catalysed by purine-nucleoside phosphorylase: pnp4a, 128513409, pnp4b, pnp6, pnp5a.
* Dihydrofolate <=> Folate. Dihydrofolate + NAD+ <=> Folate + NADH + H+ (R02235, EC 1.5.1.3). Catalysed by dihydrofolate reductase: dhfr, zgc:153031.
* Folate <=> Tetrahydrofolate. Tetrahydrofolate + 2 NAD+ <=> Folate + 2 NADH + 2 H+ (R00937, EC 1.5.1.3). Catalysed by dihydrofolate reductase: dhfr, zgc:153031.
* Tetrahydrofolate <=> 10-Formyltetrahydrofolate. 10-Formyltetrahydrofolate + NADP+ + H2O <=> Tetrahydrofolate + CO2 + NADPH + H+ (R00941, EC 1.5.1.6). Catalysed by formyltetrahydrofolate dehydrogenase: aldh1l1 (128526690), aldh1l2 (128534387).
* 5,10-Methylenetetrahydrofolate <=> 5-Methyltetrahydrofolate. 5-Methyltetrahydrofolate + NADP+ <=> 5,10-Methylenetetrahydrofolate + NADPH + H+ (R01224, EC 1.5.1.53). Catalysed by methylenetetrahydrofolate reductase (NADPH): mthfr (128529776).
* Tetrahydrofolate <=> Folinic acid. Folinic acid + L-Glutamate <=> Tetrahydrofolate + N-Formyl-L-glutamate (R03189, EC 2.1.2.5). Catalysed by glutamate formiminotransferase / formiminotetrahydrofolate cyclodeaminase: ftcd.
* Folinic acid <=> 5,10-Methenyltetrahydrofolate. ATP + Folinic acid + H+ <=> ADP + Orthophosphate + 5,10-Methenyltetrahydrofolate (R02301, EC 6.3.3.2). Catalysed by 5-formyltetrahydrofolate cyclo-ligase: mthfs (128542624).
* 5,10-Methenyltetrahydrofolate <=> 5-Formiminotetrahydrofolate. 5-Formiminotetrahydrofolate + H+ <=> 5,10-Methenyltetrahydrofolate + Ammonia (R02302, EC 4.3.1.4). Catalysed by glutamate formiminotransferase / formiminotetrahydrofolate cyclodeaminase: ftcd.
* Tetrahydrofolate <=> 10-Formyltetrahydrofolate. L-Methionyl-tRNA + 10-Formyltetrahydrofolate <=> Tetrahydrofolate + N-Formylmethionyl-tRNA (R03940, EC 2.1.2.9). Catalysed by methionyl-tRNA formyltransferase: mtfmt (128519188).
* Tetrahydrofolate <=> 5,10-Methenyltetrahydrofolate. 5'-Phosphoribosylglycinamide + 5,10-Methenyltetrahydrofolate + H2O <=> 5'-Phosphoribosyl-N-formylglycinamide + Tetrahydrofolate (R04326, EC 2.1.2.2). Catalysed by phosphoribosylamine--glycine ligase / phosphoribosylglycinamide formyltransferase / phosphoribosylformylglycinamidine cyclo-ligase: gart.
* Folate <=> Tetrahydrofolate. Tetrahydrofolate + 2 NADP+ <=> Folate + 2 NADPH + 2 H+ (R00940, EC 1.5.1.3). Catalysed by dihydrofolate reductase: dhfr, zgc:153031.
* Dihydrofolate <=> Folate. Dihydrofolate + NADP+ <=> Folate + NADPH + H+ (R02236, EC 1.5.1.3). Catalysed by dihydrofolate reductase: dhfr, zgc:153031.
* L-Methionine <=> 4-Methylthio-2-oxobutanoic acid. L-Methionine + H2O + Oxygen <=> 4-Methylthio-2-oxobutanoic acid + Ammonia + Hydrogen peroxide (R00648, EC 1.4.3.2). Catalysed by L-amino-acid oxidase: 128532807.
* Methanethiol <=> Hydrogen sulfide. Methanethiol + Oxygen + H2O <=> Hydrogen sulfide + Formaldehyde + Hydrogen peroxide (R01851, EC 1.8.3.4). Catalysed by methanethiol oxidase: selenbp1 (128520566).
* Thiosulfate <=> Sulfite. Thiosulfate + Cyanide ion <=> Sulfite + Thiocyanate (R01931, EC 2.8.1.1). Catalysed by thiosulfate/3-mercaptopyruvate sulfurtransferase: mpst, 128526277.
* ADP <=> AMP. ADP + H2O <=> AMP + Orthophosphate (R00122, EC 3.6.1.5). Catalysed by apyrase: entpd3, entpd8, entpd1.
* AMP <=> Adenosine. ATP + Adenosine <=> ADP + AMP (R00185, EC 2.7.1.20). Catalysed by adenosine kinase: adka (128529143), adkb (128540874).

This pathway is Metabolic pathways - Clarias gariepinus (North African catfish).
KEGG pathway cgar01100
